One subsystem of Maribacter_algarum (AuReMe/HoloInteract), a genome-scale metabolic model of Maribacter algarum (ex Zhang et al. 2020): 6 reactions and 7 genes.

1. phosphopyruvate hydratase
   2-phospho-D-glycerate ⇌ phosphoenolpyruvate + H2O  (cytosol)
   Genes: FEE95_RS01330

2. pyruvate kinase
   H+ + phosphoenolpyruvate + ADP → pyruvate + ATP  (cytosol)
   Genes: (FEE95_RS06920) or (FEE95_RS17815)

3. 2,3-bisphosphoglycerate-independent phosphoglycerate mutase
   2-phospho-D-glycerate ⇌ 3-phospho-D-glycerate  (cytosol)
   Genes: FEE95_RS16085

4. class II fructose-bisphosphate aldolase
   β-D-fructofuranose 1,6-bisphosphate ⇌ D-glyceraldehyde 3-phosphate + glycerone phosphate  (cytosol)
   Genes: FEE95_RS16245

5. triose-phosphate isomerase
   D-glyceraldehyde 3-phosphate ⇌ glycerone phosphate  (cytosol)
   Genes: FEE95_RS00445

6. glucose-6-phosphate isomerase
   α-D-glucose 6-phosphate ⇌ β-D-fructofuranose 6-phosphate  (cytosol)
   Genes: FEE95_RS07385

Genes: FEE95_RS01330, FEE95_RS16085, FEE95_RS16245, FEE95_RS06920, FEE95_RS17815, FEE95_RS07385, FEE95_RS00445

Subsystem: glycolysis V (Pyrococcus)